2_gapfilling_blastp (AuReMe/MeneVal): L-proline biosynthesis III
Organism: an organism or community that the file does not name
3 reactions and 2 genes.

reaction | equation | compartment | EC | gene rule | PMID
Ornithine--oxo-glutarate aminotransferase | L-ornithine + 2-oxoglutarate ⇌ L-glutamate + L-glutamate-5-semialdehyde | cytosol | - | c3828 | -
L-glutamate 5-semialdehyde dehydratase (spontaneous) | H+ + H2O + (S)-1-pyrroline-5-carboxylate ⇌ L-glutamate-5-semialdehyde | cytosol | - | - | -
Pyrroline-5-carboxylate reductase | (S)-1-pyrroline-5-carboxylate + 2 H+ + NAD(P)H → L-proline + NAD(P)+ | cytosol | - | c0493 | -

Genes: c3828, c0493